Terpenoid backbone biosynthesis in Streptococcus pneumoniae SPN021198
Subsystem of AGORA2 Streptococcus pneumoniae SPN021198, a genome-scale metabolic model of Streptococcus pneumoniae SPN021198, version 2.01. It holds 9 reactions and 1 gene.

1. 1-deoxy-D-xylulose 5-phosphate synthase (DXPS), EC 4.1.3.37
   Glyceraldehyde 3-phosphate + H+ + Pyruvate → CO2 + 1-deoxy-D-xylulose 5-phosphate  (cytosol)
   MetaNetX MNXR55306

2. 1-deoxy-D-xylulose reductoisomerase (DXPRIi), EC 1.1.1.267
   1-deoxy-D-xylulose 5-phosphate + H+ + NADPH → 2-C-methyl-D-erythritol 4-phosphate + NADP+  (cytosol)

3. 2-C-methyl-D-erythritol 4-phosphate cytidylyltransferase (MEPCT), EC 2.7.7.60
   2-C-methyl-D-erythritol 4-phosphate + CTP + H+ → 4-(cytidine 5-diphospho)-2-C-methyl-D-erythritol + Diphosphate  (cytosol)
   Genes: SPN021198_RS04230
   MetaNetX MNXR69431

4. 4-(cytidine 5-diphospho)-2-C-methyl-D-erythritol kinase (CDPMEK), EC 2.7.1.148
   4-(cytidine 5-diphospho)-2-C-methyl-D-erythritol + ATP → 2-phospho-4-(cytidine 5-diphospho)-2-C-methyl-D-erythritol + ADP + H+  (cytosol)
   MetaNetX MNXR1102

5. 2-C-methyl-D-erythritol 2,4-cyclodiphosphate synthase (MECDPS), EC 4.6.1.12
   2-phospho-4-(cytidine 5-diphospho)-2-C-methyl-D-erythritol → 2-C-methyl-D-erythritol 2,4-cyclodiphosphate + CMP  (cytosol)
   MetaNetX MNXR3474

6. 2C-methyl-D-erythritol 2,4 cyclodiphosphate dehydratase (MECDPDH2), EC 1.17.7.1
   2-C-methyl-D-erythritol 2,4-cyclodiphosphate + NADH → 1-hydroxy-2-methyl-2-(E)-butenyl 4-diphosphate + H2O + NAD+  (cytosol)
   MetaNetX MNXR55700

7. 1-hydroxy-2-methyl-2-(E)-butenyl 4-diphosphate reductase (dmpp) (DMPPS), EC 1.17.1.2
   1-hydroxy-2-methyl-2-(E)-butenyl 4-diphosphate + H+ + NADH → Dimethylallyl diphosphate + H2O + NAD+  (cytosol)
   MetaNetX MNXR68731

8. prenyl transferase (PREN), EC 2.5.1.30
   Farnesyl diphosphate + 4 Isopentenyl diphosphate → all-trans-Heptaprenyl diphosphate + 4 Diphosphate  (cytosol)

9. all-trans-Heptaprenyltransferase (HETT), EC 2.5.1.90
   all-trans-Heptaprenyl diphosphate + Isopentenyl diphosphate → all-trans-Octaprenyl diphosphate + Diphosphate  (cytosol)
   MetaNetX MNXR74518